Terpenoid backbone biosynthesis in Limosilactobacillus coleohominis
Subsystem of Lactobacillus coleohominis 101-4-CHN (Tjmoutinho/Lactobacillus), a genome-scale metabolic model of Limosilactobacillus coleohominis. It holds 9 reactions and 9 genes.
The model file names no subsystems; reactions are grouped by the subsystem or pathway that their identifiers have in BiGG, VMH, KEGG or MetaCyc, so a group may be only a fragment of its pathway.

reaction | equation | compartment | EC | gene rule | PMID
rxn01607_c: ATP:(R)-mevalonate 5-phosphotransferase | ATP + Mevalonic acid <=> ADP + H+ + 5-phosphomevalonate | cytosol | 2.7.1.36 | 575594_._3_._peg_._391 or (575594_._3_._peg_._1103 or 575594_._3_._peg_._1104) | -
rxn02322_c: ATP:(R)-5-phosphomevalonate phosphotransferase | ATP + H+ + 5-phosphomevalonate <=> ADP + 5-diphosphomevalonate | cytosol | 2.7.4.2 | 575594_._3_._peg_._393 | -
rxn00829_c: ATP:(R)-5-diphosphomevalonate carboxy-lyase (adding ATP; isopentenyl-diphosphate-forming) | ATP + 5-diphosphomevalonate => ADP + Phosphate + CO2 + Isopentenyldiphosphate | cytosol | 4.1.1.33 | 575594_._3_._peg_._392 | -
rxn00830_c: Isopentenyl-diphosphate delta3-delta2-isomerase | Isopentenyldiphosphate <=> DMAPP | cytosol | 5.3.3.2 | 575594_._3_._peg_._394 | -
rxn01213_c: Dimethylallyl-diphosphate:isopentenyl-diphosphate | Isopentenyldiphosphate + DMAPP => PPi + H+ + Geranyldiphosphate | cytosol | 2.5.1.1 | 575594_._3_._peg_._442 | -
rxn01466_c: Geranyl-diphosphate:isopentenyl-diphosphate geranyltrans-transferase | Isopentenyldiphosphate + Geranyldiphosphate => PPi + H+ + Farnesyldiphosphate | cytosol | 2.5.1.10 | 575594_._3_._peg_._442 or 575594_._3_._peg_._442 | -
rxn09345_c: Undecaprenyl diphosphate synthase | 8 Isopentenyldiphosphate + Farnesyldiphosphate <=> 8 PPi + 8 H+ + Bactoprenyl diphosphate | cytosol | 2.5.1.31 | 575594_._3_._peg_._87 | -
rxn13477_c: (2E,6E)-farnesyl-diphosphate:isopentenyl-diphosphate farnesyltranstransferase (adding 3 isopentenyl units) | 3 Isopentenyldiphosphate + Farnesyldiphosphate => 3 PPi + 3 H+ + all-trans-Hexaprenyl diphosphate | cytosol | 2.5.1.83 | - | -
rxn01500_c: (R)-Mevalonate:NAD+ oxidoreductase (CoA-acetylating) | 2 NAD + CoA + Mevalonic acid <=> 2 NADH + 2 H+ + HMG-CoA | cytosol | 1.1.1.88 | 575594_._3_._peg_._1434 | -

Genes: 575594_._3_._peg_._394, 575594_._3_._peg_._392, 575594_._3_._peg_._391, 575594_._3_._peg_._1103, 575594_._3_._peg_._1104, 575594_._3_._peg_._1434, 575594_._3_._peg_._442, 575594_._3_._peg_._393, 575594_._3_._peg_._87